Reactions with no subsystem in an organism or community that the file does not name (part 2 of 3)
Subsystem of Model Exported from COBRA Toolbox (emilpaulitz/PCM), a genome-scale metabolic model of an organism or community that the file does not name. It holds 711 reactions and 493 genes.

148. PPTT
   [PR0101] Isopentenyl_diphosphate + all-trans-Pentaprenyl diphosphate => Diphosphate, Pyrophosphate + all-trans-Hexaprenyl diphosphate  (chloroplast)
   Genes: ATTul_0_3G23530
   Note: Imported from aragem model, gpr from Uniprot

149. PPTT
   [PR0101] Isopentenyl_diphosphate + all-trans-Pentaprenyl diphosphate => Diphosphate, Pyrophosphate + all-trans-Hexaprenyl diphosphate  (chloroplast)
   Genes: ATTul_0_3G23550
   Note: Imported from aragem model, gpr from Uniprot

150. PPTT
   [PR0101] Isopentenyl_diphosphate + all-trans-Pentaprenyl diphosphate => Diphosphate, Pyrophosphate + all-trans-Hexaprenyl diphosphate  (chloroplast)
   Genes: ATTul_0_4G44300
   Note: Imported from aragem model, gpr from Uniprot

151. (E)-octaprenyl-diphosphate:isopentenyl-diphosphate octaprenyltranstransferase
   [PR0101] Isopentenyl_diphosphate + all-trans-Octaprenyl diphosphate => Diphosphate, Pyrophosphate + all-trans-Nonaprenyl diphosphate  (chloroplast)
   Genes: ATTul_0_2G18750
   Note: Imported from aragem model, gpr from Uniprot

152. (E)-octaprenyl-diphosphate:isopentenyl-diphosphate octaprenyltranstransferase
   [PR0101] Isopentenyl_diphosphate + all-trans-Octaprenyl diphosphate => Diphosphate, Pyrophosphate + all-trans-Nonaprenyl diphosphate  (chloroplast)
   Genes: ATTul_0_3G23500
   Note: Imported from aragem model, gpr from Uniprot

153. (E)-octaprenyl-diphosphate:isopentenyl-diphosphate octaprenyltranstransferase
   [PR0101] Isopentenyl_diphosphate + all-trans-Octaprenyl diphosphate => Diphosphate, Pyrophosphate + all-trans-Nonaprenyl diphosphate  (chloroplast)
   Genes: ATTul_0_3G23530
   Note: Imported from aragem model, gpr from Uniprot

154. (E)-octaprenyl-diphosphate:isopentenyl-diphosphate octaprenyltranstransferase
   [PR0101] Isopentenyl_diphosphate + all-trans-Octaprenyl diphosphate => Diphosphate, Pyrophosphate + all-trans-Nonaprenyl diphosphate  (chloroplast)
   Genes: ATTul_0_3G23550
   Note: Imported from aragem model, gpr from Uniprot

155. (E)-octaprenyl-diphosphate:isopentenyl-diphosphate octaprenyltranstransferase
   [PR0101] Isopentenyl_diphosphate + all-trans-Octaprenyl diphosphate => Diphosphate, Pyrophosphate + all-trans-Nonaprenyl diphosphate  (chloroplast)
   Genes: ATTul_0_4G44300
   Note: Imported from aragem model, gpr from Uniprot

156. di-trans,poly-cis-decaprenyl-diphosphate:isopentenyl-diphosphate undecaprenylcistransferase
   [PR0101] Isopentenyl_diphosphate + di-trans,poly-cis-Decaprenyl diphosphate => Diphosphate, Pyrophosphate + di-trans,poly-cis-Undecaprenyl diphosphate  (chloroplast)
   Genes: ATTul_0_2G18750
   Note: Imported from aragem model, gpr from Uniprot

157. di-trans,poly-cis-decaprenyl-diphosphate:isopentenyl-diphosphate undecaprenylcistransferase
   [PR0101] Isopentenyl_diphosphate + di-trans,poly-cis-Decaprenyl diphosphate => Diphosphate, Pyrophosphate + di-trans,poly-cis-Undecaprenyl diphosphate  (chloroplast)
   Genes: ATTul_0_3G23500
   Note: Imported from aragem model, gpr from Uniprot

158. di-trans,poly-cis-decaprenyl-diphosphate:isopentenyl-diphosphate undecaprenylcistransferase
   [PR0101] Isopentenyl_diphosphate + di-trans,poly-cis-Decaprenyl diphosphate => Diphosphate, Pyrophosphate + di-trans,poly-cis-Undecaprenyl diphosphate  (chloroplast)
   Genes: ATTul_0_3G23530
   Note: Imported from aragem model, gpr from Uniprot

159. di-trans,poly-cis-decaprenyl-diphosphate:isopentenyl-diphosphate undecaprenylcistransferase
   [PR0101] Isopentenyl_diphosphate + di-trans,poly-cis-Decaprenyl diphosphate => Diphosphate, Pyrophosphate + di-trans,poly-cis-Undecaprenyl diphosphate  (chloroplast)
   Genes: ATTul_0_3G23550
   Note: Imported from aragem model, gpr from Uniprot

160. di-trans,poly-cis-decaprenyl-diphosphate:isopentenyl-diphosphate undecaprenylcistransferase
   [PR0101] Isopentenyl_diphosphate + di-trans,poly-cis-Decaprenyl diphosphate => Diphosphate, Pyrophosphate + di-trans,poly-cis-Undecaprenyl diphosphate  (chloroplast)
   Genes: ATTul_0_4G44300
   Note: Imported from aragem model, gpr from Uniprot

161. trans,trans,cis-geranylgeranyl-diphosphate:isopentenyl-diphosphate geranylgeranylcistransferase;
   [PR0101] Isopentenyl_diphosphate + trans,trans,cis-Geranylgeranyl diphosphate => Diphosphate, Pyrophosphate + di-trans,poly-cis-Pentaprenyl diphosphate  (chloroplast)
   Genes: ATTul_0_2G18750
   Note: Imported from aragem model, gpr from Uniprot

162. ditrans,dicis-pentaprenyl-diphosphate:isopentenyl-diphosphate pentaprenylcistransferase
   [PR0101] Isopentenyl_diphosphate + di-trans,poly-cis-Pentaprenyl diphosphate => Diphosphate, Pyrophosphate + di-trans,poly-cis-Hexaprenyl diphosphate  (chloroplast)
   Genes: ATTul_0_2G18750
   Note: Imported from aragem model, gpr from Uniprot

163. ditrans,tricis-hexaprenyl-diphosphate:isopentenyl-diphosphate hexaprenylcistransferase
   [PR0101] Isopentenyl_diphosphate + di-trans,poly-cis-Hexaprenyl diphosphate => Diphosphate, Pyrophosphate + di-trans,poly-cis-Heptaprenyl diphosphate  (chloroplast)
   Genes: ATTul_0_2G18750
   Note: Imported from aragem model, gpr from Uniprot

164. ditrans,tetracis-heptaprenyl-diphosphate:isopentenyl-diphosphate heptaprenylcistransferase
   [PR0101] Isopentenyl_diphosphate + di-trans,poly-cis-Heptaprenyl diphosphate => Diphosphate, Pyrophosphate + di-trans,poly-cis-Octaprenyl diphosphate  (chloroplast)
   Genes: ATTul_0_2G18750
   Note: Imported from aragem model, gpr from Uniprot

165. ditrans,pentacis-octaprenyl-diphosphate:isopentenyl-diphosphate octaprenylcistransferase
   [PR0101] Isopentenyl_diphosphate + di-trans,poly-cis-Octaprenyl diphosphate => Diphosphate, Pyrophosphate + di-trans,poly-cis-Nonaprenyl diphosphate  (chloroplast)
   Genes: ATTul_0_2G18750
   Note: Imported from aragem model, gpr from Uniprot

166. ditrans,hexacis-nonaprenyl-diphosphate:isopentenyl-diphosphate nonaprenylcistransferase
   [PR0101] Isopentenyl_diphosphate + di-trans,poly-cis-Nonaprenyl diphosphate => Diphosphate, Pyrophosphate + di-trans,poly-cis-Decaprenyl diphosphate  (chloroplast)
   Genes: ATTul_0_2G18750
   Note: Imported from aragem model, gpr from Uniprot

167. ditrans,hexacis-nonaprenyl-diphosphate:isopentenyl-diphosphate nonaprenylcistransferase
   [PR0101] Isopentenyl_diphosphate + di-trans,poly-cis-Nonaprenyl diphosphate => Diphosphate, Pyrophosphate + di-trans,poly-cis-Decaprenyl diphosphate  (chloroplast)
   Genes: ATTul_0_3G23500
   Note: Imported from aragem model, gpr from Uniprot

168. ditrans,hexacis-nonaprenyl-diphosphate:isopentenyl-diphosphate nonaprenylcistransferase
   [PR0101] Isopentenyl_diphosphate + di-trans,poly-cis-Nonaprenyl diphosphate => Diphosphate, Pyrophosphate + di-trans,poly-cis-Decaprenyl diphosphate  (chloroplast)
   Genes: ATTul_0_3G23530
   Note: Imported from aragem model, gpr from Uniprot

169. ditrans,hexacis-nonaprenyl-diphosphate:isopentenyl-diphosphate nonaprenylcistransferase
   [PR0101] Isopentenyl_diphosphate + di-trans,poly-cis-Nonaprenyl diphosphate => Diphosphate, Pyrophosphate + di-trans,poly-cis-Decaprenyl diphosphate  (chloroplast)
   Genes: ATTul_0_3G23550
   Note: Imported from aragem model, gpr from Uniprot

170. ditrans,hexacis-nonaprenyl-diphosphate:isopentenyl-diphosphate nonaprenylcistransferase
   [PR0101] Isopentenyl_diphosphate + di-trans,poly-cis-Nonaprenyl diphosphate => Diphosphate, Pyrophosphate + di-trans,poly-cis-Decaprenyl diphosphate  (chloroplast)
   Genes: ATTul_0_4G44300
   Note: Imported from aragem model, gpr from Uniprot

171. ditrans,pentacis-octaprenyl-diphosphate:isopentenyl-diphosphate octaprenylcistransferase
   [PR0101] Isopentenyl_diphosphate + di-trans,poly-cis-Octaprenyl diphosphate => Diphosphate, Pyrophosphate + di-trans,poly-cis-Nonaprenyl diphosphate  (chloroplast)
   Genes: ATTul_0_3G23500
   Note: Imported from aragem model, gpr from Uniprot

172. ditrans,pentacis-octaprenyl-diphosphate:isopentenyl-diphosphate octaprenylcistransferase
   [PR0101] Isopentenyl_diphosphate + di-trans,poly-cis-Octaprenyl diphosphate => Diphosphate, Pyrophosphate + di-trans,poly-cis-Nonaprenyl diphosphate  (chloroplast)
   Genes: ATTul_0_3G23530
   Note: Imported from aragem model, gpr from Uniprot

173. ditrans,pentacis-octaprenyl-diphosphate:isopentenyl-diphosphate octaprenylcistransferase
   [PR0101] Isopentenyl_diphosphate + di-trans,poly-cis-Octaprenyl diphosphate => Diphosphate, Pyrophosphate + di-trans,poly-cis-Nonaprenyl diphosphate  (chloroplast)
   Genes: ATTul_0_3G23550
   Note: Imported from aragem model, gpr from Uniprot

174. ditrans,pentacis-octaprenyl-diphosphate:isopentenyl-diphosphate octaprenylcistransferase
   [PR0101] Isopentenyl_diphosphate + di-trans,poly-cis-Octaprenyl diphosphate => Diphosphate, Pyrophosphate + di-trans,poly-cis-Nonaprenyl diphosphate  (chloroplast)
   Genes: ATTul_0_4G44300
   Note: Imported from aragem model, gpr from Uniprot

175. ditrans,tetracis-heptaprenyl-diphosphate:isopentenyl-diphosphate heptaprenylcistransferase
   [PR0101] Isopentenyl_diphosphate + di-trans,poly-cis-Heptaprenyl diphosphate => Diphosphate, Pyrophosphate + di-trans,poly-cis-Octaprenyl diphosphate  (chloroplast)
   Genes: ATTul_0_3G23500
   Note: Imported from aragem model, gpr from Uniprot

176. ditrans,tetracis-heptaprenyl-diphosphate:isopentenyl-diphosphate heptaprenylcistransferase
   [PR0101] Isopentenyl_diphosphate + di-trans,poly-cis-Heptaprenyl diphosphate => Diphosphate, Pyrophosphate + di-trans,poly-cis-Octaprenyl diphosphate  (chloroplast)
   Genes: ATTul_0_3G23530
   Note: Imported from aragem model, gpr from Uniprot

177. ditrans,tetracis-heptaprenyl-diphosphate:isopentenyl-diphosphate heptaprenylcistransferase
   [PR0101] Isopentenyl_diphosphate + di-trans,poly-cis-Heptaprenyl diphosphate => Diphosphate, Pyrophosphate + di-trans,poly-cis-Octaprenyl diphosphate  (chloroplast)
   Genes: ATTul_0_3G23550
   Note: Imported from aragem model, gpr from Uniprot

178. ditrans,tetracis-heptaprenyl-diphosphate:isopentenyl-diphosphate heptaprenylcistransferase
   [PR0101] Isopentenyl_diphosphate + di-trans,poly-cis-Heptaprenyl diphosphate => Diphosphate, Pyrophosphate + di-trans,poly-cis-Octaprenyl diphosphate  (chloroplast)
   Genes: ATTul_0_4G44300
   Note: Imported from aragem model, gpr from Uniprot

179. ditrans,tricis-hexaprenyl-diphosphate:isopentenyl-diphosphate hexaprenylcistransferase
   [PR0101] Isopentenyl_diphosphate + di-trans,poly-cis-Hexaprenyl diphosphate => Diphosphate, Pyrophosphate + di-trans,poly-cis-Heptaprenyl diphosphate  (chloroplast)
   Genes: ATTul_0_3G23500
   Note: Imported from aragem model, gpr from Uniprot

180. ditrans,tricis-hexaprenyl-diphosphate:isopentenyl-diphosphate hexaprenylcistransferase
   [PR0101] Isopentenyl_diphosphate + di-trans,poly-cis-Hexaprenyl diphosphate => Diphosphate, Pyrophosphate + di-trans,poly-cis-Heptaprenyl diphosphate  (chloroplast)
   Genes: ATTul_0_3G23530
   Note: Imported from aragem model, gpr from Uniprot

181. ditrans,tricis-hexaprenyl-diphosphate:isopentenyl-diphosphate hexaprenylcistransferase
   [PR0101] Isopentenyl_diphosphate + di-trans,poly-cis-Hexaprenyl diphosphate => Diphosphate, Pyrophosphate + di-trans,poly-cis-Heptaprenyl diphosphate  (chloroplast)
   Genes: ATTul_0_3G23550
   Note: Imported from aragem model, gpr from Uniprot

182. ditrans,tricis-hexaprenyl-diphosphate:isopentenyl-diphosphate hexaprenylcistransferase
   [PR0101] Isopentenyl_diphosphate + di-trans,poly-cis-Hexaprenyl diphosphate => Diphosphate, Pyrophosphate + di-trans,poly-cis-Heptaprenyl diphosphate  (chloroplast)
   Genes: ATTul_0_4G44300
   Note: Imported from aragem model, gpr from Uniprot

183. ditrans,dicis-pentaprenyl-diphosphate:isopentenyl-diphosphate pentaprenylcistransferase
   [PR0101] Isopentenyl_diphosphate + di-trans,poly-cis-Pentaprenyl diphosphate => Diphosphate, Pyrophosphate + di-trans,poly-cis-Hexaprenyl diphosphate  (chloroplast)
   Genes: ATTul_0_3G23500
   Note: Imported from aragem model, gpr from Uniprot

184. ditrans,dicis-pentaprenyl-diphosphate:isopentenyl-diphosphate pentaprenylcistransferase
   [PR0101] Isopentenyl_diphosphate + di-trans,poly-cis-Pentaprenyl diphosphate => Diphosphate, Pyrophosphate + di-trans,poly-cis-Hexaprenyl diphosphate  (chloroplast)
   Genes: ATTul_0_3G23530
   Note: Imported from aragem model, gpr from Uniprot

185. ditrans,dicis-pentaprenyl-diphosphate:isopentenyl-diphosphate pentaprenylcistransferase
   [PR0101] Isopentenyl_diphosphate + di-trans,poly-cis-Pentaprenyl diphosphate => Diphosphate, Pyrophosphate + di-trans,poly-cis-Hexaprenyl diphosphate  (chloroplast)
   Genes: ATTul_0_3G23550
   Note: Imported from aragem model, gpr from Uniprot

186. ditrans,dicis-pentaprenyl-diphosphate:isopentenyl-diphosphate pentaprenylcistransferase
   [PR0101] Isopentenyl_diphosphate + di-trans,poly-cis-Pentaprenyl diphosphate => Diphosphate, Pyrophosphate + di-trans,poly-cis-Hexaprenyl diphosphate  (chloroplast)
   Genes: ATTul_0_4G44300
   Note: Imported from aragem model, gpr from Uniprot

187. trans,trans,cis-geranylgeranyl-diphosphate:isopentenyl-diphosphate geranylgeranylcistransferase;
   [PR0101] Isopentenyl_diphosphate + trans,trans,cis-Geranylgeranyl diphosphate => Diphosphate, Pyrophosphate + di-trans,poly-cis-Pentaprenyl diphosphate  (chloroplast)
   Genes: ATTul_0_3G23500
   Note: Imported from aragem model, gpr from Uniprot

188. trans,trans,cis-geranylgeranyl-diphosphate:isopentenyl-diphosphate geranylgeranylcistransferase;
   [PR0101] Isopentenyl_diphosphate + trans,trans,cis-Geranylgeranyl diphosphate => Diphosphate, Pyrophosphate + di-trans,poly-cis-Pentaprenyl diphosphate  (chloroplast)
   Genes: ATTul_0_3G23530
   Note: Imported from aragem model, gpr from Uniprot

189. trans,trans,cis-geranylgeranyl-diphosphate:isopentenyl-diphosphate geranylgeranylcistransferase;
   [PR0101] Isopentenyl_diphosphate + trans,trans,cis-Geranylgeranyl diphosphate => Diphosphate, Pyrophosphate + di-trans,poly-cis-Pentaprenyl diphosphate  (chloroplast)
   Genes: ATTul_0_3G23550
   Note: Imported from aragem model, gpr from Uniprot

190. trans,trans,cis-geranylgeranyl-diphosphate:isopentenyl-diphosphate geranylgeranylcistransferase;
   [PR0101] Isopentenyl_diphosphate + trans,trans,cis-Geranylgeranyl diphosphate => Diphosphate, Pyrophosphate + di-trans,poly-cis-Pentaprenyl diphosphate  (chloroplast)
   Genes: ATTul_0_4G44300
   Note: Imported from aragem model, gpr from Uniprot

191. 1-carboxyvinyl carboxyphosphonate phosphorylmutase
   1-Carboxyvinyl carboxyphosphonate => Carboxyphosphonopyruvate  (chloroplast)
   Genes: ATTul_0_1G29870
   Note: Evidence and GPR from Uniprot or BRENDA

192. carboxyphosphonopyruvate carboxy-lyase
   Carboxyphosphonopyruvate => 3-(Hydrohydroxyphosphoryl)pyruvate + CO2, carbon dioxide  (chloroplast)
   Genes: ATTul_0_1G29870
   Note: Evidence and GPR from Uniprot or BRENDA

193. carboxyphosphonopyruvate carboxy-lyase
   Carboxyphosphonopyruvate => 3-(Hydrohydroxyphosphoryl)pyruvate + CO2, carbon dioxide  (chloroplast)
   Genes: ATTul_0_1G69390
   Note: Evidence and GPR from Uniprot or BRENDA

194. 1-carboxyvinyl carboxyphosphonate phosphorylmutase
   1-Carboxyvinyl carboxyphosphonate => Carboxyphosphonopyruvate  (chloroplast)
   Genes: ATTul_0_1G69390
   Note: Evidence and GPR from Uniprot or BRENDA

195. L-lysine:NAD+ 6-oxidoreductase (deaminating)
   Lysine + NAD+ => NADH + H+, proton + (S)-2,3,4,5-Tetrahydropyridine-2-carboxylate + Ammonia  (chloroplast)
   Note: Evidence and GPR from Uniprot or BRENDA

196. violaxanthin:ascorbate oxidoreductase
   2 Ascorbate + Violaxanthin => 2 H2O, water + 2 Dehydroascorbate + Zeaxanthin  (chloroplast)
   Genes: ATTul_0_1G17390
   Note: Imported from aragem model, gpr from Uniprot

197. L-alanyl-D-glutamate epimerase
   L-Alanyl-D-glutamate => L-Alanyl-L-glutamate  (chloroplast)
   Note: Evidence and GPR from Uniprot or BRENDA

198. R11946
   O2, oxygen + S-Sulfanylglutathione => S-Sulfinatoglutathione  (chloroplast)
   Note: Evidence and GPR from Uniprot or BRENDA

199. glutaredoxin:hydroperoxide oxidoreductase
   Glutaredoxin + ROOH => H2O, water + ROH + Glutaredoxin disulfide  (chloroplast)
   Genes: ATTul_0_3G47970
   Note: Evidence and GPR from Uniprot or BRENDA

200. usage_prot_A0A1I9LMN9
   prot_pool => prot_A0A1I9LMN9  (chloroplast)
   Genes: At3g55870

201. usage_prot_B9DFU2
   prot_pool => prot_B9DFU2  (chloroplast)
   Genes: At2g26170

202. usage_prot_G00003
   prot_pool => prot_G00003  (chloroplast)
   Genes: ATTul_0_1G21780

203. usage_prot_G00004
   prot_pool => prot_G00004  (chloroplast)
   Genes: ATTul_0_1G72790

204. usage_prot_G00010
   prot_pool => prot_G00010  (chloroplast)
   Genes: ATTul_0_1G31750

205. usage_prot_G00017
   prot_pool => prot_G00017  (chloroplast)
   Genes: ATTul_0_1G36750

206. usage_prot_G00020
   prot_pool => prot_G00020  (chloroplast)
   Genes: ATTul_0_1G67800

207. usage_prot_G00025
   prot_pool => prot_G00025  (chloroplast)
   Genes: ATTul_0_1G60110

208. usage_prot_G00031
   prot_pool => prot_G00031  (chloroplast)
   Genes: ATTul_0_1G38660

209. usage_prot_G00033
   prot_pool => prot_G00033  (chloroplast)
   Genes: ATTul_0_1G55200

210. usage_prot_G00035
   prot_pool => prot_G00035  (chloroplast)
   Genes: ATTul_0_1G28410

211. usage_prot_G00036
   prot_pool => prot_G00036  (chloroplast)
   Genes: ATTul_0_1G25090

212. usage_prot_G00037
   prot_pool => prot_G00037  (chloroplast)
   Genes: ATTul_0_1G61110

213. usage_prot_G00044
   prot_pool => prot_G00044  (chloroplast)
   Genes: ATTul_0_1G27580

214. usage_prot_G00045
   prot_pool => prot_G00045  (chloroplast)
   Genes: ATTul_0_1G67010

215. usage_prot_G00051
   prot_pool => prot_G00051  (chloroplast)
   Genes: ATTul_0_1G17350

216. usage_prot_G00055
   prot_pool => prot_G00055  (chloroplast)
   Genes: ATTul_0_1G30610

217. usage_prot_G00057
   prot_pool => prot_G00057  (chloroplast)
   Genes: ATTul_0_1G59960

218. usage_prot_G00062
   prot_pool => prot_G00062  (chloroplast)
   Genes: ATTul_0_1G72830

219. usage_prot_G00066
   prot_pool => prot_G00066  (chloroplast)
   Genes: ATTul_0_1G47880

220. usage_prot_G00067
   prot_pool => prot_G00067  (chloroplast)
   Genes: ATTul_0_1G62590

221. usage_prot_G00069
   prot_pool => prot_G00069  (chloroplast)
   Genes: ATTul_0_1G36340

222. usage_prot_G00071
   prot_pool => prot_G00071  (chloroplast)
   Genes: ATTul_0_1G24500

223. usage_prot_G00072
   prot_pool => prot_G00072  (chloroplast)
   Genes: ATTul_0_1G26490

224. usage_prot_G00074
   prot_pool => prot_G00074  (chloroplast)
   Genes: ATTul_0_1G17330

225. usage_prot_G00078
   prot_pool => prot_G00078  (chloroplast)
   Genes: ATTul_0_1G17210

226. usage_prot_G00090
   prot_pool => prot_G00090  (chloroplast)
   Genes: ATTul_0_1G27440

227. usage_prot_G00091
   prot_pool => prot_G00091  (chloroplast)
   Genes: ATTul_0_1G49600

228. usage_prot_G00092
   prot_pool => prot_G00092  (chloroplast)
   Genes: ATTul_0_1G46090

229. usage_prot_G00105
   prot_pool => prot_G00105  (chloroplast)
   Genes: ATTul_0_1G18680

230. usage_prot_G00109
   prot_pool => prot_G00109  (chloroplast)
   Genes: ATTul_0_1G55700

231. usage_prot_G00122
   prot_pool => prot_G00122  (chloroplast)
   Genes: ATTul_0_1G12570

232. usage_prot_G00124
   prot_pool => prot_G00124  (chloroplast)
   Genes: ATTul_0_1G18620

233. usage_prot_G00134
   prot_pool => prot_G00134  (chloroplast)
   Genes: ATTul_0_1G32630

234. usage_prot_G00139
   prot_pool => prot_G00139  (chloroplast)
   Genes: ATTul_0_1G64540

235. usage_prot_G00143
   prot_pool => prot_G00143  (chloroplast)
   Genes: ATTul_0_1G70660

236. usage_prot_G00149
   prot_pool => prot_G00149  (chloroplast)
   Genes: ATTul_0_1G52670

237. usage_prot_G00153
   prot_pool => prot_G00153  (chloroplast)
   Genes: ATTul_0_1G61140

238. usage_prot_G00155
   prot_pool => prot_G00155  (chloroplast)
   Genes: ATTul_0_1G59350

239. usage_prot_G00156
   prot_pool => prot_G00156  (chloroplast)
   Genes: ATTul_0_1G65140

240. usage_prot_G00159
   prot_pool => prot_G00159  (chloroplast)
   Genes: ATTul_0_1G42120

241. usage_prot_G00162
   prot_pool => prot_G00162  (chloroplast)
   Genes: ATTul_0_1G15000

242. usage_prot_G00164
   prot_pool => prot_G00164  (chloroplast)
   Genes: ATTul_0_1G26620

243. usage_prot_G00166
   prot_pool => prot_G00166  (chloroplast)
   Genes: ATTul_0_1G17090

244. usage_prot_G00169
   prot_pool => prot_G00169  (chloroplast)
   Genes: ATTul_0_1G38010

245. usage_prot_G00186
   prot_pool => prot_G00186  (chloroplast)
   Genes: ATTul_0_1G12440

246. usage_prot_G00189
   prot_pool => prot_G00189  (chloroplast)
   Genes: ATTul_0_1G38800

247. usage_prot_G00191
   prot_pool => prot_G00191  (chloroplast)
   Genes: ATTul_0_1G44880

248. usage_prot_G00192
   prot_pool => prot_G00192  (chloroplast)
   Genes: ATTul_0_1G18220

249. usage_prot_G00198
   prot_pool => prot_G00198  (chloroplast)
   Genes: ATTul_0_1G19580

250. usage_prot_G00203
   prot_pool => prot_G00203  (chloroplast)
   Genes: ATTul_0_1G58380

251. usage_prot_G00204
   prot_pool => prot_G00204  (chloroplast)
   Genes: ATTul_0_1G38110

252. usage_prot_G00208
   prot_pool => prot_G00208  (chloroplast)
   Genes: ATTul_0_1G19710

253. usage_prot_G00215
   prot_pool => prot_G00215  (chloroplast)
   Genes: ATTul_0_1G41480

254. usage_prot_G00217
   prot_pool => prot_G00217  (chloroplast)
   Genes: ATTul_0_1G10090

255. usage_prot_G00219
   prot_pool => prot_G00219  (chloroplast)
   Genes: ATTul_0_1G32040

256. usage_prot_G00231
   prot_pool => prot_G00231  (chloroplast)
   Genes: ATTul_0_1G67380

257. usage_prot_G00232
   prot_pool => prot_G00232  (chloroplast)
   Genes: ATTul_0_1G69810

258. usage_prot_G00237
   prot_pool => prot_G00237  (chloroplast)
   Genes: ATTul_0_1G60580

259. usage_prot_G00239
   prot_pool => prot_G00239  (chloroplast)
   Genes: ATTul_0_1G30050

260. usage_prot_G00245
   prot_pool => prot_G00245  (chloroplast)
   Genes: ATTul_0_1G60400

261. usage_prot_G00247
   prot_pool => prot_G00247  (chloroplast)
   Genes: ATTul_0_1G56970

262. usage_prot_G00248
   prot_pool => prot_G00248  (chloroplast)
   Genes: ATTul_0_1G62510

263. usage_prot_G00257
   prot_pool => prot_G00257  (chloroplast)
   Genes: ATTul_0_1G22920

264. usage_prot_G00266
   prot_pool => prot_G00266  (chloroplast)
   Genes: ATTul_0_1G71310

265. usage_prot_G00270
   prot_pool => prot_G00270  (chloroplast)
   Genes: ATTul_0_1G52480

266. usage_prot_G00271
   prot_pool => prot_G00271  (chloroplast)
   Genes: ATTul_0_1G37990

267. usage_prot_G00276
   prot_pool => prot_G00276  (chloroplast)
   Genes: ATTul_0_1G42850

268. usage_prot_G00279
   prot_pool => prot_G00279  (chloroplast)
   Genes: ATTul_0_1G27210

269. usage_prot_G00281
   prot_pool => prot_G00281  (chloroplast)
   Genes: ATTul_0_1G50010

270. usage_prot_G00286
   prot_pool => prot_G00286  (chloroplast)
   Genes: ATTul_0_1G27350

271. usage_prot_G00287
   prot_pool => prot_G00287  (chloroplast)
   Genes: ATTul_0_1G28600

272. usage_prot_G00288
   prot_pool => prot_G00288  (chloroplast)
   Genes: ATTul_0_1G24780

273. usage_prot_G00294
   prot_pool => prot_G00294  (chloroplast)
   Genes: ATTul_0_1G12090

274. usage_prot_G00297
   prot_pool => prot_G00297  (chloroplast)
   Genes: ATTul_0_1G36970

275. usage_prot_G00299
   prot_pool => prot_G00299  (chloroplast)
   Genes: ATTul_0_1G15330

276. usage_prot_G00302
   prot_pool => prot_G00302  (chloroplast)
   Genes: ATTul_0_1G32550

277. usage_prot_G00303
   prot_pool => prot_G00303  (chloroplast)
   Genes: ATTul_0_1G39020

278. usage_prot_G00305
   prot_pool => prot_G00305  (chloroplast)
   Genes: ATTul_0_1G37170

279. usage_prot_G00306
   prot_pool => prot_G00306  (chloroplast)
   Genes: ATTul_0_1G40570

280. usage_prot_G00309
   prot_pool => prot_G00309  (chloroplast)
   Genes: ATTul_0_1G56940

281. usage_prot_G00310
   prot_pool => prot_G00310  (chloroplast)
   Genes: ATTul_0_1G51040

282. usage_prot_G00318
   prot_pool => prot_G00318  (chloroplast)
   Genes: ATTul_0_1G57990

283. usage_prot_G00323
   prot_pool => prot_G00323  (chloroplast)
   Genes: ATTul_0_1G67220

284. usage_prot_G00325
   prot_pool => prot_G00325  (chloroplast)
   Genes: ATTul_0_1G51580

285. usage_prot_G00326
   prot_pool => prot_G00326  (chloroplast)
   Genes: ATTul_0_1G55190

286. usage_prot_G00327
   prot_pool => prot_G00327  (chloroplast)
   Genes: ATTul_0_1G38650

287. usage_prot_G00334
   prot_pool => prot_G00334  (chloroplast)
   Genes: ATTul_0_1G33130

288. usage_prot_G00336
   prot_pool => prot_G00336  (chloroplast)
   Genes: ATTul_0_1G66550

289. usage_prot_G00340
   prot_pool => prot_G00340  (chloroplast)
   Genes: ATTul_0_1G14520

290. usage_prot_G00348
   prot_pool => prot_G00348  (chloroplast)
   Genes: ATTul_0_1G25930

291. usage_prot_G00349
   prot_pool => prot_G00349  (chloroplast)
   Genes: ATTul_0_1G70340

292. usage_prot_G00351
   prot_pool => prot_G00351  (chloroplast)
   Genes: ATTul_0_1G49810

293. usage_prot_G00352
   prot_pool => prot_G00352  (chloroplast)
   Genes: ATTul_0_1G42870

294. usage_prot_G00355
   prot_pool => prot_G00355  (chloroplast)
   Genes: ATTul_0_1G17360

295. usage_prot_G00358
   prot_pool => prot_G00358  (chloroplast)
   Genes: ATTul_0_1G42510

296. usage_prot_G00359
   prot_pool => prot_G00359  (chloroplast)
   Genes: ATTul_0_1G63490

297. usage_prot_G00360
   prot_pool => prot_G00360  (chloroplast)
   Genes: ATTul_0_1G15560

298. usage_prot_G00366
   prot_pool => prot_G00366  (chloroplast)
   Genes: ATTul_0_1G66800

299. usage_prot_G00368
   prot_pool => prot_G00368  (chloroplast)
   Genes: ATTul_0_1G66540

300. usage_prot_G00371
   prot_pool => prot_G00371  (chloroplast)
   Genes: ATTul_0_1G72610

301. usage_prot_G00374
   prot_pool => prot_G00374  (chloroplast)
   Genes: ATTul_0_1G38960

302. usage_prot_G00377
   prot_pool => prot_G00377  (chloroplast)
   Genes: ATTul_0_1G69390

303. usage_prot_G00379
   prot_pool => prot_G00379  (chloroplast)
   Genes: ATTul_0_1G29870

304. usage_prot_G00380
   prot_pool => prot_G00380  (chloroplast)
   Genes: ATTul_0_1G30830

305. usage_prot_G00383
   prot_pool => prot_G00383  (chloroplast)
   Genes: ATTul_0_1G17390

306. usage_prot_G00385
   prot_pool => prot_G00385  (chloroplast)
   Genes: ATTul_0_1G71750

307. usage_prot_G00388
   prot_pool => prot_G00388  (chloroplast)
   Genes: ATTul_0_1G40930

308. usage_prot_G00397
   prot_pool => prot_G00397  (chloroplast)
   Genes: ATTul_0_1G65390

309. usage_prot_G00398
   prot_pool => prot_G00398  (chloroplast)
   Genes: ATTul_0_1G46030

310. usage_prot_G00405
   prot_pool => prot_G00405  (chloroplast)
   Genes: ATTul_0_1G44890

311. usage_prot_G00406
   prot_pool => prot_G00406  (chloroplast)
   Genes: ATTul_0_1G40950

312. usage_prot_G00432
   prot_pool => prot_G00432  (chloroplast)
   Genes: ATTul_0_2G39300

313. usage_prot_G00437
   prot_pool => prot_G00437  (chloroplast)
   Genes: ATTul_0_2G22100

314. usage_prot_G00439
   prot_pool => prot_G00439  (chloroplast)
   Genes: ATTul_0_2G22310

315. usage_prot_G00441
   prot_pool => prot_G00441  (chloroplast)
   Genes: ATTul_0_2G28060

316. usage_prot_G00444
   prot_pool => prot_G00444  (chloroplast)
   Genes: ATTul_0_2G38270

317. usage_prot_G00448
   prot_pool => prot_G00448  (chloroplast)
   Genes: ATTul_0_2G42480

318. usage_prot_G00450
   prot_pool => prot_G00450  (chloroplast)
   Genes: ATTul_0_2G41920

319. usage_prot_G00453
   prot_pool => prot_G00453  (chloroplast)
   Genes: ATTul_0_2G18840

320. usage_prot_G00459
   prot_pool => prot_G00459  (chloroplast)
   Genes: ATTul_0_2G28140

321. usage_prot_G00467
   prot_pool => prot_G00467  (chloroplast)
   Genes: ATTul_0_2G24540

322. usage_prot_G00468
   prot_pool => prot_G00468  (chloroplast)
   Genes: ATTul_0_2G36560

323. usage_prot_G00474
   prot_pool => prot_G00474  (chloroplast)
   Genes: ATTul_0_2G37910

324. usage_prot_G00476
   prot_pool => prot_G00476  (chloroplast)
   Genes: ATTul_0_2G44080

325. usage_prot_G00477
   prot_pool => prot_G00477  (chloroplast)
   Genes: ATTul_0_2G29310

326. usage_prot_G00479
   prot_pool => prot_G00479  (chloroplast)
   Genes: ATTul_0_2G29840

327. usage_prot_G00484
   prot_pool => prot_G00484  (chloroplast)
   Genes: ATTul_0_2G10320

328. usage_prot_G00485
   prot_pool => prot_G00485  (chloroplast)
   Genes: ATTul_0_2G30400

329. usage_prot_G00492
   prot_pool => prot_G00492  (chloroplast)
   Genes: ATTul_0_2G16840

330. usage_prot_G00494
   prot_pool => prot_G00494  (chloroplast)
   Genes: ATTul_0_2G29990

331. usage_prot_G00497
   prot_pool => prot_G00497  (chloroplast)
   Genes: ATTul_0_2G46480

332. usage_prot_G00499
   prot_pool => prot_G00499  (chloroplast)
   Genes: ATTul_0_2G42500

333. usage_prot_G00508
   prot_pool => prot_G00508  (chloroplast)
   Genes: ATTul_0_2G26010

334. usage_prot_G00516
   prot_pool => prot_G00516  (chloroplast)
   Genes: ATTul_0_2G17810

335. usage_prot_G00521
   prot_pool => prot_G00521  (chloroplast)
   Genes: ATTul_0_2G44070

336. usage_prot_G00524
   prot_pool => prot_G00524  (chloroplast)
   Genes: ATTul_0_2G20230

337. usage_prot_G00525
   prot_pool => prot_G00525  (chloroplast)
   Genes: ATTul_0_2G26250

338. usage_prot_G00527
   prot_pool => prot_G00527  (chloroplast)
   Genes: ATTul_0_2G33590

339. usage_prot_G00528
   prot_pool => prot_G00528  (chloroplast)
   Genes: ATTul_0_2G43310

340. usage_prot_G00531
   prot_pool => prot_G00531  (chloroplast)
   Genes: ATTul_0_2G25890

341. usage_prot_G00534
   prot_pool => prot_G00534  (chloroplast)
   Genes: ATTul_0_2G13950

342. usage_prot_G00537
   prot_pool => prot_G00537  (chloroplast)
   Genes: ATTul_0_2G43940

343. usage_prot_G00538
   prot_pool => prot_G00538  (chloroplast)
   Genes: ATTul_0_2G16300

344. usage_prot_G00540
   prot_pool => prot_G00540  (chloroplast)
   Genes: ATTul_0_2G38090

345. usage_prot_G00542
   prot_pool => prot_G00542  (chloroplast)
   Genes: ATTul_0_2G11560

346. usage_prot_G00544
   prot_pool => prot_G00544  (chloroplast)
   Genes: ATTul_0_2G18750

347. usage_prot_G00549
   prot_pool => prot_G00549  (chloroplast)
   Genes: ATTul_0_2G34020

348. usage_prot_G00550
   prot_pool => prot_G00550  (chloroplast)
   Genes: ATTul_0_2G15740

349. usage_prot_G00552
   prot_pool => prot_G00552  (chloroplast)
   Genes: ATTul_0_2G34360

350. usage_prot_G00557
   prot_pool => prot_G00557  (chloroplast)
   Genes: ATTul_0_2G27140

351. usage_prot_G00559
   prot_pool => prot_G00559  (chloroplast)
   Genes: ATTul_0_2G44190

352. usage_prot_G00563
   prot_pool => prot_G00563  (chloroplast)
   Genes: ATTul_0_2G21590

353. usage_prot_G00564
   prot_pool => prot_G00564  (chloroplast)
   Genes: ATTul_0_2G20670

354. usage_prot_G00565
   prot_pool => prot_G00565  (chloroplast)
   Genes: ATTul_0_2G40030

355. usage_prot_G00572
   prot_pool => prot_G00572  (chloroplast)
   Genes: ATTul_0_2G21180

356. usage_prot_G00574
   prot_pool => prot_G00574  (chloroplast)
   Genes: ATTul_0_2G42820

357. usage_prot_G00580
   prot_pool => prot_G00580  (chloroplast)
   Genes: ATTul_0_2G29660

358. usage_prot_G00583
   prot_pool => prot_G00583  (chloroplast)
   Genes: ATTul_0_2G30200

359. usage_prot_G00584
   prot_pool => prot_G00584  (chloroplast)
   Genes: ATTul_0_2G41930

360. usage_prot_G00586
   prot_pool => prot_G00586  (chloroplast)
   Genes: ATTul_0_2G22120

361. usage_prot_G00598
   prot_pool => prot_G00598  (chloroplast)
   Genes: ATTul_0_2G28870

362. usage_prot_G00602
   prot_pool => prot_G00602  (chloroplast)
   Genes: ATTul_0_2G40450

363. usage_prot_G00607
   prot_pool => prot_G00607  (chloroplast)
   Genes: ATTul_0_2G39090

364. usage_prot_G00610
   prot_pool => prot_G00610  (chloroplast)
   Genes: ATTul_0_2G45570

365. usage_prot_G00618
   prot_pool => prot_G00618  (chloroplast)
   Genes: ATTul_0_2G21350

366. usage_prot_G00622
   prot_pool => prot_G00622  (chloroplast)
   Genes: ATTul_0_2G36910

367. usage_prot_G00627
   prot_pool => prot_G00627  (chloroplast)
   Genes: ATTul_0_2G28810

368. usage_prot_G00630
   prot_pool => prot_G00630  (chloroplast)
   Genes: ATTul_0_2G40870

369. usage_prot_G00634
   prot_pool => prot_G00634  (chloroplast)
   Genes: ATTul_0_2G17490

370. usage_prot_G00636
   prot_pool => prot_G00636  (chloroplast)
   Genes: ATTul_0_2G27470

371. usage_prot_G00638
   prot_pool => prot_G00638  (chloroplast)
   Genes: ATTul_0_2G19050

372. usage_prot_G00643
   prot_pool => prot_G00643  (chloroplast)
   Genes: ATTul_0_2G14110

373. usage_prot_G00644
   prot_pool => prot_G00644  (chloroplast)
   Genes: ATTul_0_2G25260

374. usage_prot_G00645
   prot_pool => prot_G00645  (chloroplast)
   Genes: ATTul_0_2G22680

375. usage_prot_G00649
   prot_pool => prot_G00649  (chloroplast)
   Genes: ATTul_0_2G19950

376. usage_prot_G00651
   prot_pool => prot_G00651  (chloroplast)
   Genes: ATTul_0_2G13810

377. usage_prot_G00652
   prot_pool => prot_G00652  (chloroplast)
   Genes: ATTul_0_3G10500